Glycine_max_SEED_model (dengxiao01/model_contorl): Phenylalanine metabolism
Organism: Glycine max
7 reactions and 25 genes.
The model file names no subsystems; reactions are grouped by the subsystem or pathway that their identifiers have in BiGG, VMH, KEGG or MetaCyc, so a group may be only a fragment of its pathway.

1. L-Phenylalanine:2-oxoglutarate aminotransferase (rxn00493_c0), EC 2.6.1.1, 2.6.1.5, 2.6.1.57
   2-Oxoglutarate + L-Phenylalanine <-> L-Glutamate + Phenylpyruvate  (cytosol_0)
   Genes: Glyma.05G181000.1 or Glyma.06G275700.1 or Glyma.06G082400.1 or Glyma.04G080700.1 or Glyma.11G238200.1 or Glyma.08G138800.1 or Glyma.17G216000.1 or Glyma.11G238300.1

2. L-Phenylalanine:2-oxoglutarate aminotransferase (rxn00493_d0), EC 2.6.1.1, 2.6.1.5, 2.6.1.57
   2-Oxoglutarate + L-Phenylalanine <-> L-Glutamate + Phenylpyruvate  (stroma_0)
   Genes: Glyma.05G181000.1 or Glyma.06G275700.1 or Glyma.06G082400.1 or Glyma.04G080700.1 or Glyma.11G238200.1 or Glyma.08G138800.1 or Glyma.17G216000.1 or Glyma.11G238300.1

3. L-Phenylalanine:2-oxoglutarate aminotransferase (rxn00493_m0), EC 2.6.1.1, 2.6.1.5, 2.6.1.57
   2-Oxoglutarate + L-Phenylalanine <-> L-Glutamate + Phenylpyruvate  (mitochondria_0)
   Genes: Glyma.05G181000.1 or Glyma.06G275700.1 or Glyma.06G082400.1 or Glyma.04G080700.1 or Glyma.11G238200.1 or Glyma.08G138800.1 or Glyma.17G216000.1 or Glyma.11G238300.1

4. L-Phenylalanine:2-oxoglutarate aminotransferase (rxn00493_x0), EC 2.6.1.1, 2.6.1.5, 2.6.1.57
   2-Oxoglutarate + L-Phenylalanine <-> L-Glutamate + Phenylpyruvate  (peroxisome_0)
   Genes: Glyma.05G181000.1 or Glyma.06G275700.1 or Glyma.06G082400.1 or Glyma.04G080700.1 or Glyma.11G238200.1 or Glyma.08G138800.1 or Glyma.17G216000.1 or Glyma.11G238300.1

5. L phenylalanine ammonia lyase trans cinnamate forming (rxn00495_c0), EC 4.3.1.24, 4.3.1.25, 4.3.1.5
   L-Phenylalanine -> NH3 + (E)-Cinnamate  (cytosol_0)
   Genes: Glyma.13G145000.1 or Glyma.03G181700.1 or Glyma.19G182300.1 or Glyma.03G181600.1 or Glyma.20G180800.1 or Glyma.10G058200.1 or Glyma.02G309300.1 or Glyma.10G209800.1

6. trans-Cinnamate,NADPH:oxygen oxidoreductase (2-hydroxylating) (rxn01612_c0), EC 1.14.13.14
   NADPH + O2 + H+ + (E)-Cinnamate -> H2O + NADP + trans-2-Hydroxycinnamate  (cytosol_0)
   Genes: unknown gene

7. S-Adenosyl-L-methionine:caffeoyl-CoA 3-O-methyltransferase (rxn01426_c0), EC 2.1.1.104
   S-Adenosyl-L-methionine + Caffeoyl-CoA <-> S-Adenosyl-homocysteine + H+ + Feruloyl-CoA  (cytosol_0)
   Genes: Glyma.11G054500.1 or Glyma.01G187700.1 or Glyma.17G171100.1 or Glyma.08G030500.1 or Glyma.07G214700.1 or Glyma.05G223400.1 or Glyma.02G103500.1 or Glyma.08G030400.1 or Glyma.01G004200.1